# Cationic antimicrobial peptide (CAMP) resistance - Ralstonia solanacearum CMR15
KEGG pathway rsm01503
Organism: Ralstonia solanacearum CMR15 (Prokaryotes > Bacteria > Betaproteobacteria > Ralstonia)
Genes are placed on KEGG's reference pathway by orthology. The organism may not use every step.
Class: Human Diseases > Drug resistance: antimicrobial

Cationic antimicrobial peptides (CAMPs) play an important role in host defense against microbial infection and are key components of the innate immune response. These are found among all classes of life ranging from prokaryotes to humans. In addition to the natural peptides, thousands of synthetic variants have been produced. CAMPs weaken the integrity of the bacterial inner and outer membranes and subsequently kill bacterial cells. On the other hand, bacteria have developed a number of mechanisms against CAMPs. These resistance mechanisms include decreased affinity to CAMPs by substitution of anionic cell surface constituents with cationic molecules; biosynthesis and crosslinking of cell envelope components; external trapping mechanisms that bind or neutralize the CAMPs by direct secretion of proteins, or the release of CAMPs binding molecules from the host cell surface; membrane efflux pumps; and production of peptidases.

Interactions and regulation (reference wiring, genes placed by orthology):
- acrA group (acrA, CMR15_mp10792 [acrA], CMR15_mp30117 [acrA], CMR15_mp30242 [acrA]) binds acrB/CMR15_mp30118 [acrB]/CMR15_mp30241 [acrB].
- The complex of acrA group + acrB/CMR15_mp30118 [acrB]/CMR15_mp30241 [acrB] binds tolC/CMR15_mp10265 [tolC]/CMR15_mp30122 [tolC].
- lpxA activates KDO2-lipid A.

Genes:
- arnC (CMR15_20532): Undecaprenyl-phosphate 4-deoxy-4-formamido-L-arabinose transferase ((Ara4FN transferase) (EC 2.7.8.n1) (Undecaprenyl-phosphate Ara4FN transferase) (Ara4FN transferase) (Polymyxin resistance protein pmrF) [K10012; EC 2.4.2.53]
- polysaccharide deacetylase (CMR15_20529): protein [K13014; EC 3.5.1.-]
- amiC (CMR15_10822): N-acetylmuramoyl-L-alanine amidase [K01448; EC 3.5.1.28]
- degQ (CMR15_20176): serine endoprotease [K04771; EC 3.4.21.107]
- degP (CMR15_mp30199): periplasmic protease; contains two PDZ domain [K04771; EC 3.4.21.107]
- dsbA (CMR15_30662): periplasmic protein disulfide isomerase I [K03673; EC 1.8.4.15]
- dsbA2 (CMR15_mp10882): thiol:disulfide interchange signal peptide protein [K03673; EC 1.8.4.15]
- ppiA (CMR15_20371): peptidyl-prolyl cis-trans isomerase [K03767; EC 5.2.1.8]
- acrA (CMR15_30902): component of acridine efflux pump, multidrug efflux system [K03585]
- CMR15_mp10792: Multidrug resistance protein [K03585]
- CMR15_mp30117: putative Secretion protein HlyD [K03585]
- CMR15_mp30242: putative multidrug resistance protein mdtA precursor (Multidrug transporter mdtA) [K03585]
- acrB (CMR15_30903): component of acridine efflux pump, multidrug efflux system [K18138]
- acrB (CMR15_mp10791): component of acridine efflux pump, multidrug efflux system [K18138]
- CMR15_mp30118: putative Acriflavin resistance/Multidrug efflux transporter AcrB [K18138]
- CMR15_mp30241: putative transport transmembrane protein [K18138]
- tolC (CMR15_30224): Type I secretion outer membrane protein, TolC [K12340]
- CMR15_mp10265: putative Outer membrane efflux protein precursor [K12340]
- CMR15_mp30122: putative outer membrane efflux protein [K12340]
- lpxA (CMR15_20627): UDP-N-acetylglucosamine acetyltransferase [K00677; EC 2.3.1.129]
- CMR15_mp30168: putative transmembrane protein [K14205; EC 2.3.2.3]
